Pentose phosphate pathway in Pantoea rwandensis
Subsystem of KBase model GCF_000759475.1, a genome-scale metabolic model of Pantoea rwandensis. It holds 17 reactions and 35 genes.
The model file names no subsystems; reactions are grouped by the subsystem or pathway that their identifiers have in BiGG, VMH, KEGG or MetaCyc, so a group may be only a fragment of its pathway.

1. ATP:D-ribose 5-phosphotransferase, EC 2.7.1.15
   ATP + D-Ribose <=> ADP + H+ + ribose-5-phosphate  (cytosol)
   Genes: LH22_RS08050 and LH22_RS18720 and LH22_RS02420

2. D-ribose-5-phosphate aldose-ketose-isomerase, EC 5.3.1.6
   ribose-5-phosphate <=> D-Ribulose5-phosphate  (cytosol)
   Genes: LH22_RS06260 or LH22_RS12665

3. D-Ribulose-5-phosphate 3-epimerase, EC 5.1.3.1
   D-Ribulose5-phosphate <=> D-Xylulose5-phosphate  (cytosol)
   Genes: LH22_RS03810 and LH22_RS01865

4. Sedoheptulose-7-phosphate:D-glyceraldehyde-3-phosphate glycolaldehyde transferase, EC 2.2.1.1
   Glyceraldehyde3-phosphate + Sedoheptulose7-phosphate <=> ribose-5-phosphate + D-Xylulose5-phosphate  (cytosol)
   Genes: (LH22_RS12670 and LH22_RS08100 and LH22_RS06205) or (LH22_RS14070 and LH22_RS00690) or (LH22_RS00695 and LH22_RS14075)

5. ATP:D-ribose-5-phosphate diphosphotransferase, EC 2.7.6.1
   ATP + ribose-5-phosphate <=> AMP + H+ + PRPP  (cytosol)
   Genes: LH22_RS10665

6. D-Ribose 1,5-phosphomutase, EC 5.4.2.2, 5.4.2.7
   Ribose 1-phosphate <=> ribose-5-phosphate  (cytosol)
   Genes: LH22_RS05575

7. ATP:2-dehydro-3-deoxy-D-gluconate 6-phosphotransferase, EC 2.7.1.178, 2.7.1.45
   ATP + 2-keto-3-deoxygluconate <=> ADP + H+ + 2-Keto-3-deoxy-6-phosphogluconate  (cytosol)
   Genes: LH22_RS01580

8. 2-dehydro-3-deoxy-D-gluconate-6-phosphate D-glyceraldehyde-3-phosphate-lyase, EC 4.1.2.-, 4.1.2.14
   2-Keto-3-deoxy-6-phosphogluconate <=> Pyruvate + Glyceraldehyde3-phosphate  (cytosol)
   Genes: LH22_RS04750 and LH22_RS10940

9. sedoheptulose-7-phosphate:D-glyceraldehyde-3-phosphate glyceronetransferase, EC 2.2.1.2
   Glyceraldehyde3-phosphate + Sedoheptulose7-phosphate <=> D-fructose-6-phosphate + D-Erythrose4-phosphate  (cytosol)
   Genes: LH22_RS18600 and LH22_RS08105

10. 2-deoxy-D-ribose-5-phosphate acetaldehyde-lyase (D-glyceraldehyde-3-phosphate-forming), EC 4.1.2.4
   deoxyribose-5-phosphate <=> Acetaldehyde + Glyceraldehyde3-phosphate  (cytosol)
   Genes: LH22_RS05565

11. 2-Deoxy-D-ribose 1-phosphate 1,5-phosphomutase, EC 5.4.2.7
   deoxyribose-1-phosphate <=> deoxyribose-5-phosphate  (cytosol)
   Genes: LH22_RS05575

12. Deoxyribokinase, EC 2.7.1.15
   ADP + H+ + deoxyribose-5-phosphate <=> ATP + Thyminose  (cytosol)
   Genes: LH22_RS08050 and LH22_RS18720 and LH22_RS02420

13. D-Gluconate:(acceptor) 2-oxidoreductase, EC 1.1.99.3
   FAD + H+ + GLCN <=> 2-Dehydro-D-gluconate + FADH2  (cytosol)
   Genes: (LH22_RS15495 and LH22_RS18995 and LH22_RS00450) or (LH22_RS15490 and LH22_RS00455 and LH22_RS19000) or (LH22_RS15500 and LH22_RS00445 and LH22_RS18990)

14. ATP:D-Gluconate 6-phosphotransferase, EC 2.7.1.12
   ATP + GLCN <=> ADP + H+ + 6-Phospho-D-gluconate  (cytosol)
   Genes: LH22_RS00795

15. 6-Phospho-D-gluconate:NADP+ 2-oxidoreductase (decarboxylating), EC 1.1.1.351, 1.1.1.44
   NADP + 6-Phospho-D-gluconate => NADPH + CO2 + D-Ribulose5-phosphate  (cytosol)
   Genes: LH22_RS09485

16. beta-D-Glucose-6-phosphate:NADP+ 1-oxoreductase, EC 1.1.1.49
   NADP + beta-D-Glucose 6-phosphate <=> NADPH + H+ + 6-phospho-D-glucono-1-5-lactone  (cytosol)
   Genes: LH22_RS10935

17. 6-Phospho-D-glucono-1,5-lactone lactonohydrolase, EC 3.1.1.31
   H2O + 6-phospho-D-glucono-1-5-lactone => H+ + 6-Phospho-D-gluconate  (cytosol)
   Genes: LH22_RS15950